Roseibacterium-elongatum (paromita98/RECONSTRUCTION-OF-GENOME-SCALE-METABOLIC-MODEL): chorismate biosynthesis from 3-dehydroquinate
Organism: Roseicyclus elongatus
6 reactions and 3 genes.

- ATP + Shikimate → H+ + ADP + 3-phosphoshikimate in the cytosol. ATP:shikimate 3-phosphotransferase (EC 2.7.1.71), no gene assigned. KEGG R02412; MetaNetX MNXR104379.
- Phosphoenolpyruvate + 3-phosphoshikimate ⇌ Phosphate + 5-O--1-Carboxyvinyl-3-phosphoshikimate in the cytosol. Phosphoenolpyruvate:3-phosphoshikimate 5-O-(1-carboxyvinyl)-transferase (EC 2.5.1.19), encoded by NZ_CP004372_1_1604483_1605772. KEGG R03460; MetaNetX MNXR103226.
- 5-O--1-Carboxyvinyl-3-phosphoshikimate → Phosphate + Chorismate in the cytosol. 5-O-(1-Carboxyvinyl)-3-phosphoshikimate phosphate-lyase (chorismate-forming) (EC 4.2.3.5, 4.6.1.4), encoded by NZ_CP004372_1_873336_874412. KEGG R01714; MetaNetX MNXR96709.
- NADP + Shikimate ⇌ H+ + NADPH + 3-Dehydroshikimate in the cytosol. Shikimate:NADP+ 3-oxidoreductase (EC 1.1.1.25), encoded by NZ_CP004372_1_1052239_1053069. KEGG R02413; MetaNetX MNXR104378.
- NADP + Shikimate ⇌ H+ + NADPH + 5-Dehydroshikimate in the cytosol. Shikimate:NADP+ 5-oxidoreductase (EC 1.1.1.25), encoded by NZ_CP004372_1_1052239_1053069.
- 5-Dehydroquinate → H2O + 3-Dehydroshikimate in the cytosol. 3-Dehydroquinate hydro-lyase (EC 4.2.1.10), no gene assigned. KEGG R03084; MetaNetX MNXR97449.

Genes: NZ_CP004372_1_873336_874412, NZ_CP004372_1_1052239_1053069, NZ_CP004372_1_1604483_1605772